A KEGG organism pathway
Organism: Bdellovibrio sp. ZAP7 (Prokaryotes > Bacteria > Bdellovibrionota > Bdellovibrio)
Projected from a reference pathway through KEGG orthologs, so not all of it need apply to this organism.

[Reaction sequence 1 (genes listed for only part of it)]
1) GTP => 2,5-Diamino-6-(5-phospho-D-ribosylamino)pyrimidin-4(3H)-one. GTP + 4 H2O <=> Formate + 2,5-Diamino-6-(5-phospho-D-ribosylamino)pyrimidin-4(3H)-one + 2 Orthophosphate (R00425, EC 3.5.4.25). Catalysed by 3,4-dihydroxy 2-butanone 4-phosphate synthase / GTP cyclohydrolase II: ribB (DOM22_03840).
2) 2,5-Diamino-6-(5-phospho-D-ribosylamino)pyrimidin-4(3H)-one => 5-Amino-6-(5'-phosphoribosylamino)uracil. 2,5-Diamino-6-(5-phospho-D-ribosylamino)pyrimidin-4(3H)-one + H2O <=> 5-Amino-6-(5'-phosphoribosylamino)uracil + Ammonia (R03459, EC 3.5.4.26). Catalysed by diaminohydroxyphosphoribosylaminopyrimidine deaminase / 5-amino-6-(5-phosphoribosylamino)uracil reductase: ribD (DOM22_18195).
3) 5-Amino-6-(5'-phosphoribosylamino)uracil => 5-Amino-6-(5'-phospho-D-ribitylamino)uracil. 5-Amino-6-(5'-phospho-D-ribitylamino)uracil + NADP+ <=> 5-Amino-6-(5'-phosphoribosylamino)uracil + NADPH + H+ (R03458, EC 1.1.1.193). Catalysed by diaminohydroxyphosphoribosylaminopyrimidine deaminase / 5-amino-6-(5-phosphoribosylamino)uracil reductase: ribD.
4) 5-Amino-6-(5'-phospho-D-ribitylamino)uracil => 5-Amino-6-(1-D-ribitylamino)uracil. Reaction R07280. No gene is listed for this step.
5) New starting compound: D-Ribulose 5-phosphate => L-3,4-Dihydroxybutan-2-one 4-phosphate. D-Ribulose 5-phosphate <=> L-3,4-Dihydroxybutan-2-one 4-phosphate + Formate (R07281, EC 4.1.99.12). Catalysed by 3,4-dihydroxy 2-butanone 4-phosphate synthase / GTP cyclohydrolase II: ribB.
6) 5-Amino-6-(1-D-ribitylamino)uracil + L-3,4-Dihydroxybutan-2-one 4-phosphate => 6,7-Dimethyl-8-(D-ribityl)lumazine. 5-Amino-6-(1-D-ribitylamino)uracil + L-3,4-Dihydroxybutan-2-one 4-phosphate <=> 6,7-Dimethyl-8-(D-ribityl)lumazine + 2 H2O + Orthophosphate (R04457, EC 2.5.1.78). Catalysed by 6,7-dimethyl-8-ribityllumazine synthase: DOM22_03845.
7) 6,7-Dimethyl-8-(D-ribityl)lumazine => Riboflavin. 2 6,7-Dimethyl-8-(D-ribityl)lumazine <=> Riboflavin + 5-Amino-6-(1-D-ribitylamino)uracil (R00066, EC 2.5.1.9). Catalysed by riboflavin synthase: DOM22_03835.
8) Riboflavin => FMN. ATP + Riboflavin <=> ADP + FMN (R00549, EC 2.7.1.26). Catalysed by riboflavin kinase / FMN adenylyltransferase: DOM22_08030.
9) FMN => FAD. ATP + FMN <=> Diphosphate + FAD (R00161, EC 2.7.7.2). Catalysed by riboflavin kinase / FMN adenylyltransferase: DOM22_08030.

[Further reactions]
FMN => Riboflavin. FMN + H2O <=> Riboflavin + Orthophosphate (R00548, EC 3.1.3.2). Catalysed by acid phosphatase (class A): DOM22_12100.
Dimethylallyl diphosphate => Dimethylallyl phosphate. Dimethylallyl diphosphate + H2O <=> Dimethylallyl phosphate + Orthophosphate (R12896, EC 3.6.1.-). Catalysed by ADP-ribose diphosphatase: DOM22_03305.

Name of this pathway: Riboflavin metabolism - Bdellovibrio sp. ZAP7
KEGG pathway bdz00740
Class: Metabolism > Metabolism of cofactors and vitamins
